AGORA2 Streptococcus agalactiae BSU92: NAD metabolism
Organism: Streptococcus agalactiae BSU92
14 reactions and 17 genes.

1. NAD Kinase, EC 2.7.1.23
   ATP + NAD+ → ADP + H+ + NADP+  (cytosol)
   Genes: SAG0108_RS111885

2. NAD kinase (dTTP), EC 2.7.1.23
   dTTP + NAD+ → dTDP + H+ + NADP+  (cytosol)
   Genes: SAG0108_RS111885

3. nicotinamide-nucleotide adenylyltransferase, EC 2.7.7.1, 2.7.7.18
   ATP + H+ + NMN → NAD+ + Diphosphate  (cytosol)
   Genes: SAG0108_RS113335

4. NMN phosphatase, EC 3.1.3.2
   ADP + H+ + NMN → ATP + N-Ribosylnicotinamide  (cytosol)
   Genes: SAG0108_RS111410

5. Purine-Nucleoside Phosphorylase, EC 2.4.2.-, 2.4.2.1
   phosphate + N-Ribosylnicotinamide ⇌ H+ + Nicotinamide + alpha-D-Ribose 1-phosphate  (cytosol)
   Genes: (SAG0108_RS112320 or SAG0108_RS112310) or SAG0108_RS112320 or (WP_001866071.1 or WP_000173380.1 or deoD)

6. nicotinamidase, EC 3.5.1.19
   H2O + Nicotinamide → Nicotinate + Ammonium  (cytosol)
   Genes: SAG0108_RS113395

7. NAPRTase, EC 2.4.2.11
   H+ + Nicotinate + 5-Phospho-alpha-D-ribose 1-diphosphate → Nicotinate D-ribonucleotide + Diphosphate  (cytosol)
   Genes: QOR44_RS01680 or SAG0108_RS118115

8. Nicotinate-Nucleotide Adenylyltransferase, EC 2.7.7.1, 2.7.7.18
   ATP + H+ + Nicotinate D-ribonucleotide → Deamino-NAD+ + Diphosphate  (cytosol)
   Genes: 1154832.3.1641_4.peg

9. NAD synthase (nh3), EC 6.3.1.5, 6.3.5.1
   ATP + Deamino-NAD+ + Ammonium → AMP + H+ + NAD+ + Diphosphate  (cytosol)
   Genes: 1154832.3.644.peg

10. NAD Synthase (Glutamine-Hydrolysing), EC 6.3.5.1
   ATP + Deamino-NAD+ + L-glutamine + H2O → AMP + L-glutamate + H+ + NAD+ + Diphosphate  (cytosol)
   Genes: WP_001042250.1

11. Nicotinate-nucleotide dimethylbenzimidazole phosphoribosyltransferase, EC 2.4.2.21
   5,6-Dimethylbenzimidazole + Nicotinate D-ribonucleotide → N1-(5-Phospho-alpha-D-ribosyl)-5,6-dimethylbenzimidazole + H+ + Nicotinate  (cytosol)

12. nucleotide phosphatase, EC 2.4.2.1
   H+ + Nicotinate + alpha-D-Ribose 1-phosphate ⇌ Nicotinate D-ribonucleoside + phosphate  (cytosol)
   Genes: (SAG0108_RS112320 or SAG0108_RS112310) or (deoD or WP_000173380.1 or WP_001866071.1)

13. Nicotinate D-Ribonucleotide Phosphohydrolase, EC 3.1.3.-, 3.1.3.5
   H2O + Nicotinate D-ribonucleotide → Nicotinate D-ribonucleoside + phosphate  (cytosol)
   Genes: SAG0108_RS119360

14. NADH peroxidase
   Hydrogen peroxide + H+ + NADH → 2 H2O + NAD+  (cytosol)
   Genes: (SAG0108_RS115290 or SAG0108_RS118210) or (SAG0108_RS115290 or SAG0108_RS118210)